One subsystem of Path2Models BMID000000142832, a genome-scale metabolic model of Cyanobacterium aponinum (strain PCC 10605): 13 reactions and 7 genes.
The model assigns no subsystems; reactions are grouped by the KEGG pathway of their KEGG reaction, so a group may be only a fragment of its pathway. Arrows are two-way because the pipeline did not curate directions.

1. Succinate-semialdehyde:NADP+ oxidoreductase, EC 1.2.1.16, 1.2.1.79
   2 H(+) + succinate(2-) + NADPH <-> 4-oxobutanoate + H2O + NADP(+)  (intracellular)
   Genes: Cyan10605_2411

2. Succinate-semialdehyde:NAD+ oxidoreductase, EC 1.2.1.16, 1.2.1.24
   2 H(+) + NADH(2-) + succinate(2-) <-> 4-oxobutanoate + H2O + NAD(+)  (intracellular)
   Genes: Cyan10605_2411

3. 3,4-dihydroxyphenylethyleneglycol:NAD+ oxidoreductase, EC 1.1.1.1
   3,4-dihydroxyphenylethyleneglycol + NAD(+) <-> H(+) + NADH(2-) + 3,4-dihydroxymandelaldehyde  (intracellular)
   Genes: Cyan10605_2115 or Cyan10605_3354

4. 4-[(1R)-2-Amino-1-hydroxyethyl]-1,2-benzenediol:oxygen oxidoreductase(deaminating)(flavin-containing), EC 1.4.3.4
   H(+) + H2O + dioxygen + noradrenaline <-> H(+) + NH4(+) + 3,4-dihydroxymandelaldehyde + hydrogen peroxide  (intracellular)
   Genes: Cyan10605_0379 or Cyan10605_1521

5. 4-[(1R)-1-Hydroxy-2-(methylamino)ethyl]-1,2-benzenediol:oxygen oxidoreductase(deaminating)(flavin-containing), EC 1.4.3.4
   H2O + R-adrenaline + dioxygen <-> 3,4-dihydroxymandelaldehyde + hydrogen peroxide + methylammonium  (intracellular)
   Genes: Cyan10605_0379 or Cyan10605_1521

6. L-Metanephrine:oxygen oxidoreductase (deaminating) (flavin-containing), EC 1.4.3.4
   H(+) + H2O + dioxygen + Metanephrine <-> H(+) + 3-methoxy-4-hydroxyphenylglycolaldehyde + hydrogen peroxide + methylammonium  (intracellular)
   Genes: Cyan10605_0379 or Cyan10605_1521

7. L-Normetanephrine:oxygen oxidoreductase (deaminating) (copper-containing), EC 1.4.3.4
   H2O + dioxygen + L-Normetanephrine <-> NH4(+) + 3-methoxy-4-hydroxyphenylglycolaldehyde + hydrogen peroxide  (intracellular)
   Genes: Cyan10605_0379 or Cyan10605_1521

8. 4-(2-Aminoethyl)-1,2-benzenediol:oxygen oxidoreductase(deaminating)(flavin-containing), EC 1.4.3.21, 1.4.3.4, 1.4.3.6, 1.4.9.2
   H2O + dopamine + dioxygen <-> 3,4-dihydroxyphenylacetaldehyde + NH4(+) + hydrogen peroxide  (intracellular)
   Genes: Cyan10605_0379 or Cyan10605_1521

9. 3-Methoxytyramine:oxygen oxidoreductase (deaminating) (copper-containing), EC 1.4.3.4
   H2O + 3-methoxytyramine + dioxygen <-> NH4(+) + hydrogen peroxide + (4-hydroxy-3-methoxyphenyl)acetaldehyde  (intracellular)
   Genes: Cyan10605_0379 or Cyan10605_1521

10. Tyramine:oxygen oxidoreductase(deaminating)(flavin-containing), EC 1.4.3.21, 1.4.3.22, 1.4.3.4, 1.4.3.6, 1.4.9.2
   H2O + dioxygen + tyramine <-> NH4(+) + hydrogen peroxide + (4-hydroxyphenyl)acetaldehyde  (intracellular)
   Genes: Cyan10605_0379 or Cyan10605_1521

11. L-Tyrosine:oxygen oxidoreductase (deaminating), EC 1.4.3.2
   H(+) + H2O + dioxygen + L-tyrosine zwitterion <-> H(+) + NH4(+) + 3-(4-hydroxyphenyl)pyruvate + hydrogen peroxide  (intracellular)
   Genes: Cyan10605_0895 or Cyan10605_2267

12. L-tyrosine:2-oxoglutarate aminotransferase, EC 2.6.1.1, 2.6.1.5, 2.6.1.57, 2.6.1.9
   2-oxoglutarate + L-tyrosine zwitterion <-> 3-(4-hydroxyphenyl)pyruvate + L-glutamate  (intracellular)
   Genes: Cyan10605_2267 or Cyan10605_0895

13. L-tyrosine:pyruvate aminotransferase, EC 2.6.1.58
   pyruvate + L-tyrosine zwitterion <-> 3-(4-hydroxyphenyl)pyruvate + L-alanine zwitterion  (intracellular)
   Genes: Cyan10605_0895 or Cyan10605_2267

Genes: Cyan10605_2411, Cyan10605_0379, Cyan10605_1521, Cyan10605_2115, Cyan10605_3354, Cyan10605_2267, Cyan10605_0895

Subsystem: Tyrosine metabolism